Inositol phosphate metabolism in Pseudoglutamicibacter albus
Subsystem of 98671.20 (emmamglass/ProbioticsAndWomensHealth), a genome-scale metabolic model of Pseudoglutamicibacter albus. It holds 3 reactions and 3 genes.
The model file names no subsystems; reactions are grouped by the subsystem or pathway that their identifiers have in BiGG, VMH, KEGG or MetaCyc, so a group may be only a fragment of its pathway.
Gene identifiers with a prefix, such as mlu:Mlut_04390, appear to be sequence matches in KEGG and can belong to other species.

1. 1D-myo-Inositol 1-phosphate phosphohydrolase, EC 3.1.3.25
   Inositol 1-phosphate + H2O → L-Inositol + Phosphate  (cytosol)
   Genes: mlu:Mlut_04390 or nae:BHE16_04700

2. 1D-myo-Inositol 4-phosphate phosphohydrolase, EC 3.1.3.25
   Inositol 4-phosphate + H2O → Phosphate + L-Inositol  (cytosol)
   Genes: mlu:Mlut_04390 or nae:BHE16_04700

3. 2,4,6/3,5-Pentahydroxycyclohexanone hydro-lyase, EC 4.2.1.44
   2-Inosose → DKDI + H2O  (cytosol)
   Genes: bco:Bcell_0372